One subsystem of Model Exported from COBRA Toolbox (hongzhonglu/yeast_GEM_multi_omics_analysis), a genome-scale metabolic model of Saccharomyces cerevisiae S288C: 6 reactions and 3 genes.

1. H+ transport, mitochondrion-mitochondrial membrane
   H+ (s_0799) ⇌ H+ (s_3094)  (cytoplasm)

2. glycerol 3-phosphate transport, mitochondrion-mitochondrial membrane
   glycerol 3-phosphate (s_0770) ⇌ glycerol 3-phosphate (s_3218)  (cytoplasm)

3. CMP transport, mitochondrion-mitochondrial membrane
   CMP (s_0528) ⇌ CMP (s_3219)  (cytoplasm)
   Genes: RIM2 [YBR192W]

4. CTP transport, mitochondrion-mitochondrial membrane
   CTP (s_0541) ⇌ CTP (s_3093)  (cytoplasm)
   Genes: RIM2 [YBR192W]

5. phosphate transport, mitochondrion-mitochondrial membrane
   phosphate (s_1326) ⇌ phosphate (s_3228)  (cytoplasm)
   Genes: PIC2 [YER053C] or MIR1 [YJR077C]

6. diphosphate transport, mitochondrion-mitochondrial membrane
   diphosphate (s_0636) ⇌ diphosphate (s_3095)  (cytoplasm)

Genes: RIM2, PIC2, MIR1

Subsystem: Transport [m, mm]